Fatty acid biosynthesis in Bacteroides intestinalis CAG:315
Subsystem of 1263048.0 (lanl/friendlyNets), a genome-scale metabolic model of Bacteroides intestinalis CAG:315. It holds 24 reactions and 16 genes.
The model file names no subsystems; reactions are grouped by the subsystem or pathway that their identifiers have in BiGG, VMH, KEGG or MetaCyc, so a group may be only a fragment of its pathway.

- (2E)-Dodecenoyl-[acp] + NADH + 2 H+ → Dodecanoyl-ACP + NAD in the cytosol. Dodecanoyl-[acyl-carrier protein]:malonyl-CoA C-acyltransferase(decarboxylating, oxoacyl- and enoyl-reducing) (EC 1.3.1.9, 2.3.1.86), encoded by CDD91057.1.
- Dodecanoyl-ACP + Malonyl-acyl-carrierprotein- → 3-oxotetradecanoyl-acp + CO2 + ACP in the cytosol. dodecanoyl-[acyl-carrier-protein]:malonyl-[acyl-carrier-protein] C-acyltransferase (decarboxylating) (EC 2.3.1.179, 2.3.1.180, 2.3.1.41), encoded by CDD93443.1 or CDD95086.1 or CDD93458.1 or CDD93453.1 or CDD94847.1.
- Malonyl-CoA + H+ + ACP ⇌ CoA + Malonyl-acyl-carrierprotein- in the cytosol. Malonyl-CoA:[acyl-carrier-protein] S-malonyltransferase (EC 2.3.1.39, 2.3.1.85, 2.3.1.86), encoded by CDD93455.1 or CDD93445.1 or CDD95087.1.
- Butyryl-ACP + Malonyl-acyl-carrierprotein- → 3-Oxohexanoyl-[acp] + CO2 + ACP in the cytosol. butyryl-[acyl-carrier protein]:malonyl-[acyl-carrier-protein] C-acyltransferase (decarboxylating) (EC 2.3.1.179, 2.3.1.180, 2.3.1.41), encoded by CDD93443.1 or CDD95086.1 or CDD93458.1 or CDD93453.1 or CDD94847.1.
- Acetyl-CoA + ACP ⇌ CoA + Acetyl-ACP in the cytosol. acetyl-CoA:[acyl-carrier-protein] S-acetyltransferase (EC 2.3.1.179, 2.3.1.180, 2.3.1.38), encoded by CDD93455.1 or CDD93445.1 or CDD95087.1.
- Acetyl-ACP + Malonyl-acyl-carrierprotein- → CO2 + Acetoacetyl-ACP + ACP in the cytosol. Acyl-[acyl-carrier-protein]:malonyl-[acyl-carrier-protein] C-acyltransferase (decarboxylating) (EC 2.3.1.179, 2.3.1.180, 2.3.1.41), encoded by CDD93443.1 or CDD95086.1 or CDD93458.1 or CDD93453.1 or CDD94847.1.
- Hexanoyl-ACP + H+ + Malonyl-acyl-carrierprotein- → 3-oxooctanoyl-acp + CO2 + ACP in the cytosol. hexanoyl-[acyl-carrier protein]:malonyl-[acyl-carrier-protein] C-acyltransferase (decarboxylating) (EC 2.3.1.179, 2.3.1.180, 2.3.1.41), encoded by CDD93443.1 or CDD95086.1 or CDD93458.1 or CDD93453.1 or CDD94847.1.
- Acetyl-CoA + Malonyl-acyl-carrierprotein- → Acetoacetyl-ACP + CoA + CO2 in the cytosol. FabH (EC 2.3.1.180), encoded by CDD92415.1.
- Decanoyl-ACP + Malonyl-acyl-carrierprotein- → 3-oxododecanoyl-acp + CO2 + ACP in the cytosol. Decanoyl-[acyl-carrier protein]:malonyl-[acyl-carrier-protein] C-acyltransferase (decarboxylating) (EC 2.3.1.179, 2.3.1.180, 2.3.1.41), encoded by CDD93443.1 or CDD95086.1 or CDD93458.1 or CDD93453.1 or CDD94847.1.
- Myristoyl-ACP + Malonyl-acyl-carrierprotein- → 3-oxohexadecanoyl-acp + CO2 + ACP in the cytosol. Tetradecanoyl-[acyl-carrier protein]:malonyl-[acyl-carrier-protein] C-acyltransferase (decarboxylating) (EC 2.3.1.179, 2.3.1.180, 2.3.1.41), encoded by CDD93443.1 or CDD95086.1 or CDD93458.1 or CDD93453.1 or CDD94847.1.
- Octanoyl-ACP + Malonyl-acyl-carrierprotein- → 3-oxodecanoyl-acp + CO2 + ACP in the cytosol. Octanoyl-[acyl-carrier protein]:malonyl-[acyl-carrier-protein] C-acyltransferase (decarboxylating) (EC 2.3.1.179, 2.3.1.180, 2.3.1.41), encoded by CDD93443.1 or CDD95086.1 or CDD93458.1 or CDD93453.1 or CDD94847.1.
- H2O + Dodecanoyl-ACP → ddca + H+ + ACP in the cytosol. Dodecanoyl-[acyl-carrier-protein] hydrolase (EC 3.1.2.14, 3.1.2.21), encoded by CDD95606.1.
- (2E)-Decenoyl-[acp] + NADH + 2 H+ → NAD + Decanoyl-ACP in the cytosol. Decanoyl-[acyl-carrier protein]:malonyl-CoA C-acyltransferase(decarboxylating, oxoacyl- and enoyl-reducing) (EC 1.3.1.9, 2.3.1.86), encoded by CDD91057.1.
- H2O + Decanoyl-ACP → Decanoate + H+ + ACP in the cytosol. fatty-acyl-ACP hydrolase (EC 3.1.2.-, 3.1.2.14), encoded by CDD95606.1.
- But-2-enoyl-[acyl-carrier protein] + NADH + 2 H+ → NAD + Butyryl-ACP in the cytosol. Butyryl-[acyl-carrier protein]:malonyl-CoA C-acyltransferase(decarboxylating, oxoacyl- and enoyl-reducing) (EC 1.3.1.9, 2.3.1.86), encoded by CDD91057.1.
- (2E)-Octenoyl-[acp] + NADH + H+ → NAD + Octanoyl-ACP in the cytosol. Octanoyl-[acyl-carrier protein]:malonyl-CoA C-acyltransferase(decarboxylating, oxoacyl- and enoyl-reducing) (EC 1.3.1.9, 2.3.1.86), encoded by CDD91057.1.
- Octanoyl-ACP + H2O → octanoate + H+ + ACP in the cytosol. fatty-acyl-ACP hydrolase (EC 3.1.2.-, 3.1.2.14), encoded by CDD95606.1.
- ATP + Acetyl-CoA + H2CO3 → ADP + Phosphate + H+ + Malonyl-CoA in the cytosol. Acetyl-CoA:carbon-dioxide ligase (ADP-forming) (EC 6.4.1.2), encoded by CDD91221.1.
- (2E)-Hexadecenoyl-[acp] + NADH + H+ → NAD + hexadecanoyl-acp in the cytosol. Hexadecanoyl-[acyl-carrier protein]:malonyl-CoA C-acyltransferase(decarboxylating, oxoacyl- and enoyl-reducing) (EC 1.3.1.9, 2.3.1.86), encoded by CDD91057.1.
- hexadecanoyl-acp + H2O → Palmitate + ACP in the cytosol. Oleoyl-[acyl-carrier-protein] hydrolase (EC 2.3.1.85, 3.1.2.14), encoded by CDD95606.1.
- ATP + CoA + Palmitate → Palmitoyl-CoA + PPi + AMP + H+ in the cytosol. Palmitate:CoA ligase (AMP-forming) (EC 6.2.1.3), encoded by CDD95933.1 or CDD92118.1 or CDD91887.1 or CDD98088.1.
- (2E)-Tetradecenoyl-[acp] + NADH + 2 H+ → NAD + Myristoyl-ACP in the cytosol. Tetradecanoyl-[acyl-carrier protein]:malonyl-CoA C-acyltransferase(decarboxylating, oxoacyl- and enoyl-reducing) (EC 1.3.1.9, 2.3.1.86), encoded by CDD91057.1.
- (2E)-Hexenoyl-[acp] + NADH + H+ → NAD + Hexanoyl-ACP in the cytosol. Hexanoyl-[acyl-carrier protein]:malonyl-CoA C-acyltransferase(decarboxylating, oxoacyl- and enoyl-reducing) (EC 1.3.1.9, 2.3.1.86), encoded by CDD91057.1.
- H2O + (2E)-Tetradecenoyl-[acp] → HMA in the cytosol. (3R)-3-Hydroxypalmitoyl-[acyl-carrier-protein] hydro-lyase (EC 2.3.1.85, 2.3.1.86, 4.2.1.59), no gene assigned.